One subsystem of KBase model GCF_001698225.1, a genome-scale metabolic model of Gordonia terrae: 7 reactions and 6 genes.
The model file names no subsystems; reactions are grouped by the subsystem or pathway that their identifiers have in BiGG, VMH, KEGG or MetaCyc, so a group may be only a fragment of its pathway.

reaction | equation | compartment | EC | gene rule | PMID
5-carboxymethyl-2-hydroxymuconic-semialdehyde:NAD+ oxidoreductase | H2O + NAD + 5-Carboxymethyl-2-hydroxymuconic semialdehyde -> NADH + 2 H+ + 5-Carboxymethyl-2-hydroxymuconate | cytosol | 1.1.1.312, 1.2.1.45, 1.2.1.60 | BCM27_RS21885 | -
3-Hydroxyphenylacetate,NADH:oxygen oxidoreductase (3-hydroxylating) | NADH + O2 + H+ + 3-Hydroxyphenylacetate -> H2O + NAD + Homoprotocatechuate | cytosol | 1.14.13.3, 1.14.14.9 | BCM27_RS04235 | -
Tyramine:oxygen oxidoreductase(deaminating)(flavin-containing) | H2O + O2 + Tyramine -> NH3 + H2O2 + 4-Hydroxyphenylacetaldehyde | cytosol | 1.4.3.21, 1.4.3.4, 1.4.3.6 | BCM27_RS04725 and BCM27_RS04955 | -
rxn02883 | 2,4-Dihydroxyhept-2-enedioate -> H2O + 2-Oxohept-3-enedioate | cytosol | 4.2.1.- | BCM27_RS21920 | -
4-hydroxyphenylacetate,NADH:oxygen oxidoreductase (3-hydroxylating) | NADH + O2 + H+ + 4-Hydroxyphenylacetate -> H2O + NAD + Homoprotocatechuate | cytosol | 1.14.13.3, 1.14.14.9 | BCM27_RS04235 | -
5-Oxopent-3-ene-1,2,5-tricarboxylate carboxy-lyase | H+ + 5-Carboxy-2-oxohept-3-enedioate -> CO2 + 2-Hydroxyhepta-2,4-dienedioate | cytosol | 4.1.1.68 | BCM27_RS16595 | -
rxn02885 | 2-Hydroxyhepta-2,4-dienedioate -> 2-Oxohept-3-enedioate | cytosol | 5.3.2.M1, 5.3.3.- | BCM27_RS16595 | -

Subsystem: Tyrosine metabolism